AGORA2 Cutibacterium acnes HL050PA2: Vitamin B12 metabolism
Organism: Cutibacterium acnes HL050PA2
27 reactions and 26 genes.

reaction | equation | compartment | EC | gene rule | PMID
Cobinamide adenyltransferase | ATP + Cobinamide + H+ <=> Adenosyl cobinamide + triphosphate(5-) | cytosol | 2.5.1.17 | HMPREF9599_RS06725 | -
Adenosyl cobinamide kinase | Adenosyl cobinamide + ATP => Adenosyl cobinamide phosphate + ADP + H+ | cytosol | 2.7.1.156 | - | -
Adenosyl cobinamide phosphate guanyltransferase | Adenosyl cobinamide phosphate + GTP + H+ => Adenosine-GDP-cobinamide + Diphosphate | cytosol | 2.7.1.156 | 765101.3.814_35.peg | -
Adenosylcobalamin 5-phosphate synthase | Adenosine-GDP-cobinamide + N1-(alpha-D-ribosyl)-5,6-dimethylbenzimidazole => Adenosylcobalamin + GMP + H+ | cytosol | 3.1.3.73 | 765101.3.813_37.peg | -
precorrin-3B C17-methyltransferase | S-Adenosyl-L-methionine + cobalt-precorrin 3 => S-Adenosyl-L-homocysteine + cobalt-precorrin 4 | cytosol | 2.1.1.131 | 765101.3.885_9.peg | -
S adenosyl L methionine precorrin 1 C methyltransferase | S-Adenosyl-L-methionine + Precorrin 1 <=> S-Adenosyl-L-homocysteine + dihydrosirohydrochlorin | cytosol | - | HMPREF9599_RS06660 or HMPREF9599_RS06735 or HMPREF9599_RS08250 | -
S adenosyl L methionine uroporphyrinogen III C methyltransferase | S-Adenosyl-L-methionine + Uroporphyrinogen III <=> S-Adenosyl-L-homocysteine + H+ + Precorrin 1 | cytosol | - | HMPREF9599_RS06660 or HMPREF9599_RS06735 or HMPREF9599_RS08250 | -
precorrin-2 C20-methyltransferase | S-Adenosyl-L-methionine + dihydrosirohydrochlorin => S-Adenosyl-L-homocysteine + H+ + Precorrin 3 A | cytosol | 2.1.1.130 | 765101.3.887.peg | -
sirohydrochlorin dehydrogenase (NAD) | dihydrosirohydrochlorin + NAD+ => H+ + NADH + sirohydrochlorin | cytosol | 1.3.1.76, 2.1.1.107 | 765101.3.522_2.peg or 765101.3.868_2.peg or 765101.3.884_1_2.peg or 765101.3.884_1_2.peg | -
sirohydrochlorin ferrochelatase | Fe2+ + sirohydrochlorin => 3 H+ + Siroheme | cytosol | 2.1.1.107, 1.3.1.76, 4.99.1.4 | - | -
precorrin-6A reductase | cobalt-precorrin 6 + H+ + NADPH => cobalt-dihydro-precorrin 6 + NADP+ | cytosol | 1.3.1.54 | 765101.3.867_15.peg | -
precorrin-6Y C5,15-methyltransferase (decarboxylating) | 2 S-Adenosyl-L-methionine + cobalt-dihydro-precorrin 6 => 2 S-Adenosyl-L-homocysteine + CO2 + cobalt-precorrin 8 + H+ | cytosol | 2.1.1.132 | 765101.3.871_21.peg | -
precorrin-8X methylmutase | cobalt-precorrin 8 <=> Cobyrinate | cytosol | 5.4.1.2 | 765101.3.877_24.peg | -
Cob(II)yrinate a,c-diamide synthase (glutamine-hydrolysing) | 2 ATP + Cobyrinate + 2 L-glutamine + H2O => 2 ADP + Cob(II)yrinate a,c diamide + 2 L-glutamate + H+ + Diphosphate | cytosol | 6.3.1.- | 765101.3.869_27.peg | -
cob(II)yrinic acid a,c-diamide reductase | 2 Cob(II)yrinate a,c diamide + NADH => 2 Cob(I)yrinate a,c diamide + H+ + NAD+ | cytosol | 1.16.8.1 | HMPREF9599_RS02010 | -
cob(I)yrinic acid a,c-diamide adenosyltransferase | ATP + Cob(I)yrinate a,c diamide + H+ => Adenosyl cobyrinate diamide + triphosphate(5-) | cytosol | 2.5.1.17 | 765101.3.1621_31.peg or 765101.3.870_29.peg | -
adenosylcobyric acid synthase (glutamine-hydrolysing) | Adenosyl cobyrinate diamide + 4 ATP + 4 L-glutamine + 4 H2O => adenosyl-cobyric acid + 4 ADP + 4 L-glutamate + 4 H+ + 4 phosphate | cytosol | 6.3.5.10 | 765101.3.889.peg | -
adenosylcobinamide-phosphate synthase | adenosyl-cobyric acid + D-1-Aminopropan-2-ol O-phosphate + ATP => Adenosyl cobinamide phosphate + ADP + H+ + phosphate | cytosol | 6.3.1.10 | 765101.3.890_33.peg | -
Oxygen Independent coproporphyrinogen-III oxidase | 2 S-Adenosyl-L-methionine + Coproporphyrinogen III => 2 CO2 + 2 5-Deoxyadenosine + 2 L-methionine + Protoporphyrinogen IX | cytosol | 1.3.99.22 | - | -
precorrin-3B C17-methyltransferase | S-Adenosyl-L-methionine + Precorrin 3B => S-Adenosyl-L-homocysteine + 3 H+ + Precorrin 4 | cytosol | 2.1.1.131 | 765101.3.885_9.peg | -
precorrin-4 C11-methyltransferase | S-Adenosyl-L-methionine + Precorrin 4 => S-Adenosyl-L-homocysteine + H+ + Precorrin 5 | cytosol | 2.1.1.133 | 765101.3.886.peg | -
Precorrin 5 <=> Precorrin 6X | S-Adenosyl-L-methionine + H2O + Precorrin 5 => Acetate + S-Adenosyl-L-homocysteine + H+ + Precorrin 6A | cytosol | 2.1.1.152 | 765101.3.1235.peg | -
precorrin-6A reductase | H+ + NADPH + Precorrin 6A => NADP+ + Precorrin 6B | cytosol | 1.3.1.54 | 765101.3.867_15.peg | -
precorrin-8X methylmutase | H+ + Precorrin 8 => Hydrogenobyrinate | cytosol | 5.4.1.2 | 765101.3.877_24.peg | -
Hydrogenobyrinate  <=> Hydrogenobyrinate a,c diamide | 2 ATP + 2 L-glutamine + H2O + Hydrogenobyrinate => 2 ADP + 2 L-glutamate + H+ + Hydrogenobyrinate a,c diamide + Diphosphate | cytosol | 6.3.5.9, 6.3.5.11 | 765101.3.869_27.peg | -
cobaltochelatase | ATP + Co2+ + H2O + Hydrogenobyrinate a,c diamide => ADP + Cob(II)yrinate a,c diamide + 3 H+ + phosphate | cytosol | 6.6.1.2 | 765101.3.2048_48_47.peg or 765101.3.2048_48_47.peg or 765101.3.2049_48_47.peg or 765101.3.2049_48_47.peg or 765101.3.287_48.peg or 765101.3.288_48_47.peg or 765101.3.288_48_47.peg | -
alpha-ribazole 5-phosphate phosphatase | N1-(5-Phospho-alpha-D-ribosyl)-5,6-dimethylbenzimidazole + H2O => phosphate + N1-(alpha-D-ribosyl)-5,6-dimethylbenzimidazole | cytosol | 3.1.3.- | - | -